# Fluorobenzoate degradation - Bradyrhizobium genosp. A
KEGG pathway bgea00364
Organism: Bradyrhizobium genosp. A (Prokaryotes > Bacteria > Alphaproteobacteria > Bradyrhizobium)
Genes are placed on KEGG's reference pathway by orthology. The organism may not use every step.
Only part of this genome's gene assignments is listed here.
Class: Metabolism > Xenobiotics biodegradation and metabolism

## Reactions
  2-Bromomaleylacetate => 2-Maleylacetate. 2-Bromomaleylacetate + NADH + H+ <=> 2-Maleylacetate + NAD+ + Bromide (R07781, EC 1.3.1.32). Catalysed by maleylacetate reductase: ACP2YP_20780, ACP2YP_29525.
  Bromoxynil => 3,5-Dibromo-4-hydroxybenzamide. Bromoxynil + H2O <=> 3,5-Dibromo-4-hydroxybenzamide (R07780, EC 4.2.1.84). Catalysed by nitrile hydratase subunit alpha: nthA (ACP2YP_19930), nthA (ACP2YP_33220); nitrile hydratase subunit beta: nthB (ACP2YP_19925), nthB (ACP2YP_33215).
  3-Fluoro-cis,cis-muconate <=> 4-Fluoromuconolactone (R08116, EC 5.5.1.1). Catalysed by muconate cycloisomerase: ACP2YP_37525.
